One subsystem of . (ModelSEED/MicrobiomeNotebooks), a genome-scale metabolic model of Bacteroides intestinalis DSM 17393: 3 reactions and 3 genes.
The model file names no subsystems; reactions are grouped by the subsystem or pathway that their identifiers have in BiGG, VMH, KEGG or MetaCyc, so a group may be only a fragment of its pathway.

reaction | equation | compartment | EC | gene rule | PMID
UDP-N-acetylmuramate:L-alanine ligase (ADP-forming) | ATP + L-Alanine + UDP-MurNAc → ADP + Phosphate + H+ + UDP-N-acetylmuramoyl-L-alanine | cytosol | 6.3.2.8 | NONHGB_03360 | -
UDP-N-acetylmuramoyl-L-alanine:D-glutamate ligase(ADP-forming) | ATP + D-Glutamate + UDP-N-acetylmuramoyl-L-alanine → ADP + Phosphate + H+ + UDP-N-acetylmuramoyl-L-alanyl-D-glutamate | cytosol | 6.3.2.9 | NONHGB_03345 | -
glutamate racemase | L-Glutamate ⇌ D-Glutamate | cytosol | 5.1.1.3 | NONHGB_02205 | -

Subsystem: D-Glutamine and D-glutamate metabolism